Cardiolipin Biosynthesis CL(i-13:0/i-19:0/a-17:0/a-25:0) (SMP0059238, PW060177)

Organism: Homo sapiens
Category: Disease

Description:
Cardiolipin (CL) is an important component of the inner mitochondrial membrane where it constitutes about 20% of the total lipid composition. It is essential for the optimal function of numerous enzymes that are involved in mitochondrial energy metabolism. (Wikipedia) Cardiolipin biosynthesis occurs mainly in the mitochondria, but there also exists an alternative synthesis route for CDP-diacylglycerol that takes place in the endoplasmic reticulum. This second route may supplement this pathway. All membrane-localized enzymes are coloured dark green in the image. First, dihydroxyacetone phosphate (or glycerone phosphate) from glycolysis is used by the cytosolic enzyme glycerol-3-phosphate dehydrogenase [NAD(+)] to synthesize sn-glycerol 3-phosphate. Second, the mitochondrial outer membrane enzyme glycerol-3-phosphate acyltransferase esterifies an acyl-group to the sn-1 position of sn-glycerol 3-phosphate to form 1-acyl-sn-glycerol 3-phosphate (lysophosphatidic acid or LPA). Third, the enzyme 1-acyl-sn-glycerol-3-phosphate acyltransferase converts LPA into phosphatidic acid (PA or 1,2-diacyl-sn-glycerol 3-phosphate) by esterifying an acyl-group to the sn-2 position of the glycerol backbone. PA is then transferred to the inner mitochondrial membrane to continue cardiolipin synthesis. Fourth, magnesium-dependent phosphatidate cytidylyltransferase catalyzes the conversion of PA into CDP-diacylglycerol. Fifth, CDP-diacylglycerol--glycerol-3-phosphate 3-phosphatidyltransferase synthesizes phosphatidylglycerophosphate (PGP). Sixth, phosphatidylglycerophosphatase and protein-tyrosine phosphatase dephosphorylates PGP to form phosphatidylglycerol (PG). Last, cardiolipin synthase catalyzes the synthesis of cardiolipin by transferring a phosphatidyl group from a second CDP-diacylglycerol to PG. It requires a divalent metal cation cofactor. Newly synthesized cardiolipins undergo remodeling, a process carried out by the enzyme tafazzin. A mutated tafazzin gene disrupts this post-synthetic remodeling and causes Barth syndrome (BTHS), an X-linked human disease (PMID: 16973164). BTHS patients seem to lack acyl specificity and consequently, many potential cardiolipin species can exist (PMID: 16226238).

Steps:
1. NADH + Dihydroxyacetone phosphate + Hydrogen Ion => NAD + Glycerol 3-phosphate; enzyme: Glycerol-3-phosphate dehydrogenase [NAD(+)], cytoplasmic (GPD1)
2. Isotridecanoyl-CoA + Glycerol 3-phosphate => Coenzyme A + LPA(i-13:0/0:0); enzyme: Glycerol-3-phosphate acyltransferase 1, mitochondrial (GPAM)
3. LPA(i-13:0/0:0) + Isononadecanoyl-CoA => Coenzyme A + PA(i-13:0/i-19:0); enzyme: 1-acyl-sn-glycerol-3-phosphate acyltransferase epsilon (AGPAT5)
4. Cytidine triphosphate + PA(i-13:0/i-19:0) => CDP-DG(i-13:0/i-19:0) + Pyrophosphate; enzyme: Phosphatidate cytidylyltransferase 2 (CDS2); EC 2.7.7.41
5. CDP-DG(i-13:0/i-19:0) + Glycerol 3-phosphate => PGP(i-13:0/i-19:0) + Cytidine monophosphate; enzyme: CDP-diacylglycerol--glycerol-3-phosphate 3-phosphatidyltransferase, mitochondrial (PGS1); EC 2.7.8.5
6. PGP(i-13:0/i-19:0) + Water => PG(i-13:0/i-19:0) + Phosphate; enzyme: Phosphatidylglycerophosphatase and protein-tyrosine phosphatase 1 (PTPMT1)
7. PG(i-13:0/i-19:0) + CDP-DG(a-17:0/a-25:0) => Cytidine monophosphate + CL(i-13:0/i-19:0/a-17:0/a-25:0); enzyme: Cardiolipin synthase (CRLS1)

Linked pathways:
Glycolysis via Dihydroxyacetone phosphate

Proteins:
Phosphatidate cytidylyltransferase 2 (CDS2, O95674); Cardiolipin synthase (CRLS1, Q9UJA2); CDP-diacylglycerol--glycerol-3-phosphate 3-phosphatidyltransferase, mitochondrial (PGS1, Q32NB8); Glycerol-3-phosphate acyltransferase 1, mitochondrial (GPAM, Q9HCL2); Glycerol-3-phosphate dehydrogenase [NAD(+)], cytoplasmic (GPD1, P21695); Phosphatidylglycerophosphatase and protein-tyrosine phosphatase 1 (PTPMT1, Q8WUK0); 1-acyl-sn-glycerol-3-phosphate acyltransferase epsilon (AGPAT5, Q9NUQ2)

Metabolites:
CDP-DG(a-17:0/a-25:0); CDP-DG(i-13:0/i-19:0); CL(i-13:0/i-19:0/a-17:0/a-25:0); Coenzyme A; Cytidine monophosphate; Cytidine triphosphate; Dihydroxyacetone phosphate; Glycerol 3-phosphate; Hydrogen Ion; Isononadecanoyl-CoA; Isotridecanoyl-CoA; LPA(i-13:0/0:0); NAD; NADH; PA(i-13:0/i-19:0); PG(i-13:0/i-19:0); PGP(i-13:0/i-19:0); Phosphate; Pyrophosphate; Water

References:
PMID 16678169, PMID 21173190, PMID 22409430, PMID 18238778, PMID 16460752, PMID 24549054, PMID 7772607, PMID 14702039, PMID 17974005